AGORA2 Escherichia coli P0304816 5: Pyruvate metabolism
Organism: Escherichia coli P0304816 5
24 reactions and 36 genes.

1. acetaldehyde dehydrogenase (acetylating) (ACALD), EC 1.2.1.10
   Acetaldehyde + CoA + NAD+ <-> Acetyl-CoA + H+ + NADH  (cytosol)
   Genes: ECP03048165_RS09225 or ECP03048165_RS15885
   MetaNetX MNXR353

2. Acetyl-CoA:carbon-dioxide ligase (ADP-forming) (ACCOACL), EC 6.4.1.2
   Acetyl-CoA + Carboxybiotin-carboxyl-carrier protein -> Holocarboxylase (biotin covalent bound to Lys residue of apoC) + Malonyl-CoA  (cytosol)
   Genes: ECP03048165_RS03025 and ECP03048165_RS14895
   MetaNetX MNXR48676

3. Pyruvate-flavodoxin oxidoreductase (EC 1.2.7.-) (POR4), EC 1.2.7.1
   Acetyl-CoA + CO2 + Reduced ferredoxin <-> CoA + Oxidized ferredoxin + H+ + Pyruvate  (cytosol)
   Genes: ECP03048165_RS09975
   MetaNetX MNXR84837

4. D-Lactate Dehydrogenase (LDH_D), EC 1.1.1.28
   D-lactate + NAD+ <-> H+ + NADH + Pyruvate  (cytosol)
   Genes: ECP03048165_RS09990 or ECP03048165_RS13995
   Rhea 16372; KEGG R00704; MetaNetX MNXR101037

5. pyruvate formate lyase (PFL), EC 2.3.1.54
   CoA + Pyruvate -> Acetyl-CoA + Formate  (cytosol)
   Genes: (ECP03048165_RS06445 or ECP03048165_RS19545 or ECP03048165_RS23990) or (ECP03048165_RS06450 or ECP03048165_RS23995 or ECP03048165_RS06865)
   MetaNetX MNXR4175

6. phosphotransacetylase (PTAr), EC 2.3.1.8
   Acetyl-CoA + phosphate <-> Acetyl phosphate + CoA  (cytosol)
   Genes: ECP03048165_RS14800
   MetaNetX MNXR4502

7. acetate kinase (ACKr), EC 2.7.2.1
   Acetate + ATP <-> Acetyl phosphate + ADP  (cytosol)
   Genes: ECP03048165_RS14795 or ECP03048165_RS19550
   MetaNetX MNXR390

8. acylphosphatase (2) (ACYP_2), EC 3.6.1.7
   Acetyl phosphate + H2O -> Acetate + H+ + phosphate  (cytosol)
   Genes: ECP03048165_RS07210
   MetaNetX MNXR461

9. Formate-hydrogen lyase (FHL), EC 1.2.1.2, 1.12.1.2
   Formate + H+ -> CO2 + Hydrogen  (cytosol)
   MetaNetX MNXR68996

10. pyruvate oxidase (POX), EC 1.2.2.2
   H2O + Pyruvate + Ubiquinone-8 -> Acetate + CO2 + Ubiquinol-8  (cytosol)
   Genes: ECP03048165_RS06705
   MetaNetX MNXR55841

11. 2-Oxogluterate synthase (AKGS), EC 1.2.4.2, 1.8.1.4, 2.3.1.61
   CO2 + NADH + Succinyl-CoA -> 2-Oxoglutarate + CoA + NAD+  (cytosol)
   Genes: ECP03048165_RS06085 or ECP03048165_RS06090
   MetaNetX MNXR595

12. alcohol dehydrogenase (glycerol) (ALCD19), EC 1.1.1.1
   D-Glyceraldehyde + H+ + NADH <-> Glycerol + NAD+  (cytosol)
   Genes: ECP03048165_RS21775 or ECP03048165_RS09225 or ECP03048165_RS29205 or ECP03048165_RS04085 or ECP03048165_RS03410 or ECP03048165_RS00410
   MetaNetX MNXR68334

13. Lactaldehyde Dehydrogenase (LCADi), EC 1.2.1.22
   H2O + (S)-lactaldehyde + NAD+ -> 2 H+ + L-lactate + NADH  (cytosol)
   Genes: ECP03048165_RS21770 or ECP03048165_RS10140
   Rhea 14280; KEGG R01446; MetaNetX MNXR101018

14. L-Lactate dehydrogenase, irreversible (L_LACD)
   2 Ferricytochrome c + L-lactate -> 2 Ferrocytochrome C + 2 H+ + Pyruvate  (cytosol)
   Genes: ECP03048165_RS21885

15. L-Lactate dehydrogenase (ubiquinone) (L_LACD2), EC 1.1.2.3
   L-lactate + Ubiquinone-8 -> Pyruvate + Ubiquinol-8  (cytosol)
   Genes: ECP03048165_RS21885
   MetaNetX MNXR55668

16. L-Lactate dehydrogenase (menaquinone) (L_LACD3), EC 1.1.2.3
   L-lactate + Menaquinone 8 -> Menaquinol 8 + Pyruvate  (cytosol)
   Genes: ECP03048165_RS21885
   MetaNetX MNXR69304

17. Malic Enzyme (NADP) (ME2), EC 1.1.1.40
   L-malate + NADP+ -> CO2 + NADPH + Pyruvate  (cytosol)
   Genes: ECP03048165_RS15925
   Rhea 18256; KEGG R00216; MetaNetX MNXR101443

18. phosphoenolpyruvate carboxylase, reversible (PPCr), EC 4.1.1.31
   H+ + Oxaloacetate + phosphate <-> CO2 + H2O + Phosphoenolpyruvate  (cytosol)
   Genes: ECP03048165_RS24015
   MetaNetX MNXR4381

19. Dihydroxyacetone phosphotransferase (DHAPT), EC 2.7.1.121
   glycerone + Phosphoenolpyruvate -> Dihydroxyacetone phosphate + Pyruvate  (cytosol)
   Genes: ECP03048165_RS09005 or ECP03048165_RS09005 or ECP03048165_RS09005 or ECP03048165_RS09010 or ECP03048165_RS09005 or ECP03048165_RS09015
   MetaNetX MNXR1539

20. Methylglyoxal Synthase (MGSA), EC 4.2.3.3
   Dihydroxyacetone phosphate -> methylglyoxal + phosphate  (cytosol)
   Genes: ECP03048165_RS07180
   Rhea 17940; KEGG R01016; MetaNetX MNXR101551

21. Lactoylglutathione Lyase (LGTHL), EC 4.4.1.5
   Reduced glutathione + methylglyoxal -> (R)-S-lactoylglutathionate(1-)  (cytosol)
   Genes: ECP03048165_RS11500
   Rhea 19072; KEGG R02530; MetaNetX MNXR100355

22. Hydroxyacylglutathione Hydrolase (GLYOX), EC 3.1.2.6
   H2O + (R)-S-lactoylglutathionate(1-) -> Reduced glutathione + H+ + D-lactate  (cytosol)
   Genes: ECP03048165_RS03170
   Rhea 25248; KEGG R01736; MetaNetX MNXR100353

23. D-Lactate dehydrogenase irreversible (D_LACD), EC 1.1.2.4, 1.1.2.5
   2 Ferricytochrome c + D-lactate -> 2 Ferrocytochrome C + 2 H+ + Pyruvate  (cytosol)
   Genes: ECP03048165_RS09990 or ECP03048165_RS13995
   MetaNetX MNXR68632

24. D-lactate dehydrogenase (LDH_D2), EC 1.1.2.4
   D-lactate + Ubiquinone-8 -> Pyruvate + Ubiquinol-8  (cytosol)
   Genes: ECP03048165_RS09990 or ECP03048165_RS13995
   MetaNetX MNXR69308

Genes: ECP03048165_RS09225, ECP03048165_RS15885, ECP03048165_RS03025, ECP03048165_RS14895, ECP03048165_RS14795, ECP03048165_RS19550, ECP03048165_RS07210, ECP03048165_RS06085, ECP03048165_RS06090, ECP03048165_RS21775, ECP03048165_RS29205, ECP03048165_RS04085, ECP03048165_RS03410, ECP03048165_RS00410, ECP03048165_RS09005, ECP03048165_RS09010, ECP03048165_RS09015, ECP03048165_RS09990, ECP03048165_RS13995, ECP03048165_RS03170, ECP03048165_RS21770, ECP03048165_RS10140, ECP03048165_RS11500, ECP03048165_RS21885, ECP03048165_RS15925, ECP03048165_RS07180, ECP03048165_RS06445, ECP03048165_RS19545, ECP03048165_RS23990, ECP03048165_RS06450, ECP03048165_RS23995, ECP03048165_RS06865, ECP03048165_RS09975, ECP03048165_RS06705, ECP03048165_RS24015, ECP03048165_RS14800